A KEGG organism pathway
Organism: Geobacillus sp. Y4.1MC1 (Prokaryotes > Bacteria > Bacilli > Geobacillus)
The steps and any description are KEGG's general ones. This genome's genes are matched to them by orthology.
Only part of this genome's gene assignments is listed here.

Reactions
- L-Methionine => S-Adenosyl-L-methionine. Orthophosphate + Diphosphate + S-Adenosyl-L-methionine <=> ATP + L-Methionine + H2O (R00177, EC 2.5.1.6). Catalysed by S-adenosylmethionine synthetase: GY4MC1_0744.
- 3-Dehydroshikimate => 3,5-Dehydroshikimate. 3-Dehydroshikimate + NADP+ <=> 3,5-Dehydroshikimate + NADPH + H+ (R12885, EC 1.1.1.25). Catalysed by shikimate dehydrogenase: GY4MC1_1041.

The pathway described above: Biosynthesis of various plant secondary metabolites - Geobacillus sp. Y4.1MC1
KEGG pathway gmc00999
Class: Metabolism > Biosynthesis of other secondary metabolites
